# Biosynthesis of unsaturated fatty acids - Salmonella enterica subsp. enterica serovar Enteritidis EC20090531
KEGG pathway senq01040
Organism: Salmonella enterica subsp. enterica serovar Enteritidis EC20090531 (Prokaryotes > Bacteria > Enterobacteria > Salmonella)
Projected from a reference pathway through KEGG orthologs, so not all of it need apply to this organism.
Class: Metabolism > Lipid metabolism

[Reactions]
Palmitoyl-CoA => Hexadecanoic acid. Palmitoyl-CoA + H2O <=> CoA + Hexadecanoic acid (R01274, EC 3.1.2.2, 3.1.2.20, 3.1.2.-). Catalysed by acyl-CoA thioesterase I: AU40_02740; acyl-CoA thioesterase II: AU40_02515; acyl-CoA thioesterase: AU40_07540.
